A KEGG organism pathway
Organism: Priestia flexa (Prokaryotes > Bacteria > Bacilli > Priestia)
Genes are placed on KEGG's reference pathway by orthology. The organism may not use every step.

[Reaction sequence 1]
1) Pyruvate => (S)-2-Acetolactate. (S)-2-Acetolactate + CO2 <=> 2 Pyruvate (R00226, EC 2.2.1.6). Catalysed by acetolactate synthase I/II/III large subunit: BC359_04200; acetolactate synthase I/III small subunit: BC359_04205.
2) (S)-2-Acetolactate <=> 3-Hydroxy-3-methyl-2-oxobutanoic acid (R05071, EC 1.1.1.86). Catalysed by ketol-acid reductoisomerase: BC359_04210.
3) 3-Hydroxy-3-methyl-2-oxobutanoic acid => (R)-2,3-Dihydroxy-3-methylbutanoate. (R)-2,3-Dihydroxy-3-methylbutanoate + NADP+ <=> 3-Hydroxy-3-methyl-2-oxobutanoic acid + NADPH + H+ (R04440, EC 1.1.1.86). Catalysed by ketol-acid reductoisomerase: BC359_04210.
* Alternative to steps 2-3: (S)-2-Acetolactate => (R)-2,3-Dihydroxy-3-methylbutanoate. (R)-2,3-Dihydroxy-3-methylbutanoate + NADP+ <=> (S)-2-Acetolactate + NADPH + H+ (R04439, EC 1.1.1.86). Catalysed by ketol-acid reductoisomerase: BC359_04210.
4) (R)-2,3-Dihydroxy-3-methylbutanoate => 3-Methyl-2-oxobutanoic acid. (R)-2,3-Dihydroxy-3-methylbutanoate <=> 3-Methyl-2-oxobutanoic acid + H2O (R04441, EC 4.2.1.9). Catalysed by dihydroxy-acid dehydratase: BC359_11555.
5) 3-Methyl-2-oxobutanoic acid <=> L-Valine. L-Valine + 2-Oxoglutarate <=> 3-Methyl-2-oxobutanoic acid + L-Glutamate (R01214, EC 2.6.1.42). Catalysed by branched-chain amino acid aminotransferase: BC359_11575.
6) New starting compound: 2-Oxobutanoate => (S)-2-Aceto-2-hydroxybutanoate. Pyruvate + 2-Oxobutanoate <=> (S)-2-Aceto-2-hydroxybutanoate + CO2 (R08648, EC 2.2.1.6). Catalysed by acetolactate synthase I/II/III large subunit: BC359_04200; acetolactate synthase I/III small subunit: BC359_04205.
7) (S)-2-Aceto-2-hydroxybutanoate <=> (R)-3-Hydroxy-3-methyl-2-oxopentanoate (R05069, EC 1.1.1.86). Catalysed by ketol-acid reductoisomerase: BC359_04210.
8) (R)-3-Hydroxy-3-methyl-2-oxopentanoate => (R)-2,3-Dihydroxy-3-methylpentanoate. (R)-2,3-Dihydroxy-3-methylpentanoate + NADP+ <=> (R)-3-Hydroxy-3-methyl-2-oxopentanoate + NADPH + H+ (R05068, EC 1.1.1.86). Catalysed by ketol-acid reductoisomerase: BC359_04210.
9) (R)-2,3-Dihydroxy-3-methylpentanoate => (S)-3-Methyl-2-oxopentanoic acid. (R)-2,3-Dihydroxy-3-methylpentanoate <=> (S)-3-Methyl-2-oxopentanoic acid + H2O (R05070, EC 4.2.1.9). Catalysed by dihydroxy-acid dehydratase: BC359_11555.
10) (S)-3-Methyl-2-oxopentanoic acid <=> L-Isoleucine. L-Isoleucine + 2-Oxoglutarate <=> (S)-3-Methyl-2-oxopentanoic acid + L-Glutamate (R02199, EC 2.6.1.42). Catalysed by branched-chain amino acid aminotransferase: BC359_11575.

[Reaction sequence 2]
1) Oxaloacetate + Acetyl-CoA => Citrate. Citrate + CoA <=> Acetyl-CoA + H2O + Oxaloacetate (R00351, EC 2.3.3.1). Catalysed by citrate synthase: BC359_03885, BC359_09305, BC359_18665.
2) Citrate => Isocitrate. Citrate <=> cis-Aconitate + H2O (R01325, EC 4.2.1.3). Catalysed by aconitate hydratase: BC359_11720. Then: Isocitrate <=> cis-Aconitate + H2O (R01900, EC 4.2.1.3). Catalysed by aconitate hydratase: BC359_11720. Alternatively: Citrate <=> Isocitrate (R01324, EC 4.2.1.3). Catalysed by aconitate hydratase: BC359_11720.
3) Isocitrate => 2-Oxoglutarate. Isocitrate + NADP+ <=> Oxalosuccinate + NADPH + H+ (R01899, EC 1.1.1.42). Catalysed by isocitrate dehydrogenase: BC359_03890. Then: Oxalosuccinate <=> 2-Oxoglutarate + CO2 (R00268, EC 1.1.1.42). Catalysed by isocitrate dehydrogenase: BC359_03890. Alternatively: Isocitrate + NADP+ <=> 2-Oxoglutarate + CO2 + NADPH + H+ (R00267, EC 1.1.1.42). Catalysed by isocitrate dehydrogenase: BC359_03890.

[Reaction sequence 3]
1) L-Glutamate => N-Acetyl-L-glutamate. Acetyl-CoA + L-Glutamate <=> CoA + N-Acetyl-L-glutamate (R00259, EC 2.3.1.1). Catalysed by glutamate N-acetyltransferase / amino-acid N-acetyltransferase: BC359_16955.
2) N-Acetyl-L-glutamate => N-Acetyl-L-glutamate 5-phosphate. ATP + N-Acetyl-L-glutamate <=> ADP + N-Acetyl-L-glutamate 5-phosphate (R02649, EC 2.7.2.8). Catalysed by acetylglutamate kinase: BC359_16950.
3) N-Acetyl-L-glutamate 5-phosphate => N-Acetyl-L-glutamate 5-semialdehyde. N-Acetyl-L-glutamate 5-semialdehyde + Orthophosphate + NADP+ <=> N-Acetyl-L-glutamate 5-phosphate + NADPH + H+ (R03443, EC 1.2.1.38). Catalysed by N-acetyl-gamma-glutamyl-phosphate reductase: BC359_16960.
4) N-Acetyl-L-glutamate 5-semialdehyde => N-Acetylornithine. N-Acetylornithine + 2-Oxoglutarate <=> N-Acetyl-L-glutamate 5-semialdehyde + L-Glutamate (R02283, EC 2.6.1.11). Catalysed by acetylornithine/N-succinyldiaminopimelate aminotransferase: BC359_16945.
5) N-Acetylornithine => L-Ornithine. N-Acetylornithine + H2O <=> Acetate + L-Ornithine (R00669, EC 3.5.1.16). Catalysed by acetylornithine deacetylase: BC359_07870. Alternatively: N-Acetylornithine + L-Glutamate <=> L-Ornithine + N-Acetyl-L-glutamate (R02282, EC 2.3.1.35). Catalysed by glutamate N-acetyltransferase / amino-acid N-acetyltransferase: BC359_16955.

[Reaction sequence 4]
1) 3-Methyl-2-oxobutanoic acid + Acetyl-CoA => alpha-Isopropylmalate. alpha-Isopropylmalate + CoA <=> Acetyl-CoA + 3-Methyl-2-oxobutanoic acid + H2O (R01213, EC 2.3.3.13). Catalysed by 2-isopropylmalate synthase: BC359_04215.
2) alpha-Isopropylmalate => (2R,3S)-3-Isopropylmalate. alpha-Isopropylmalate <=> 2-Isopropylmaleate + H2O (R03968, EC 4.2.1.33). Catalysed by 3-isopropylmalate/(R)-2-methylmalate dehydratase large subunit: BC359_04225; 3-isopropylmalate/(R)-2-methylmalate dehydratase small subunit: BC359_04230. Then: (2R,3S)-3-Isopropylmalate <=> 2-Isopropylmaleate + H2O (R04001, EC 4.2.1.33). Catalysed by 3-isopropylmalate/(R)-2-methylmalate dehydratase large subunit: BC359_04225; 3-isopropylmalate/(R)-2-methylmalate dehydratase small subunit: BC359_04230.
3) (2R,3S)-3-Isopropylmalate => 4-Methyl-2-oxopentanoate. (2R,3S)-3-Isopropylmalate + NAD+ <=> (2S)-2-Isopropyl-3-oxosuccinate + NADH + H+ (R04426, EC 1.1.1.85). Catalysed by 3-isopropylmalate dehydrogenase: BC359_04220. Then: 4-Methyl-2-oxopentanoate + CO2 <=> (2S)-2-Isopropyl-3-oxosuccinate (R01652). Non-enzymatic.

[Reaction sequence 5 (genes listed for only part of it)]
1) L-Aspartate => 4-Phospho-L-aspartate. ATP + L-Aspartate <=> ADP + 4-Phospho-L-aspartate (R00480, EC 2.7.2.4). Catalysed by aspartate kinase: BC359_04100, BC359_07075, BC359_12705.
2) 4-Phospho-L-aspartate => L-Aspartate 4-semialdehyde. L-Aspartate 4-semialdehyde + Orthophosphate + NADP+ <=> 4-Phospho-L-aspartate + NADPH + H+ (R02291, EC 1.2.1.11). Catalysed by aspartate-semialdehyde dehydrogenase: BC359_07070.
3) L-Aspartate 4-semialdehyde => L-2,4-Diaminobutanoate. L-Glutamate + L-Aspartate 4-semialdehyde <=> 2-Oxoglutarate + L-2,4-Diaminobutanoate (R06977, EC 2.6.1.76). Catalysed by diaminobutyrate-2-oxoglutarate transaminase: BC359_07720.
4) L-2,4-Diaminobutanoate => N(gamma)-Acetyldiaminobutyrate. Reaction R06978. No gene is listed for this step.
5) N(gamma)-Acetyldiaminobutyrate => Ectoine. Reaction R06979. No gene is listed for this step.

[Reaction sequence 6 (genes listed for only part of it)]
1) Pyruvate => (R)-2-Methylmalate. Reaction R07399. No gene is listed for this step.
2) (R)-2-Methylmalate => 2-Methylmaleate. (R)-2-Methylmalate <=> 2-Methylmaleate + H2O (R03896, EC 4.2.1.35). Catalysed by 3-isopropylmalate/(R)-2-methylmalate dehydratase large subunit: BC359_04225; 3-isopropylmalate/(R)-2-methylmalate dehydratase small subunit: BC359_04230.
3) 2-Methylmaleate => D-erythro-3-Methylmalate. 2-Methylmaleate + H2O <=> D-erythro-3-Methylmalate (R03898, EC 4.2.1.35). Catalysed by 3-isopropylmalate/(R)-2-methylmalate dehydratase large subunit: BC359_04225; 3-isopropylmalate/(R)-2-methylmalate dehydratase small subunit: BC359_04230.
4) D-erythro-3-Methylmalate => 2-Oxobutanoate. 2-Oxobutanoate + CO2 + NADH + H+ <=> D-erythro-3-Methylmalate + NAD+ (R00994, EC 1.1.1.85). Catalysed by 3-isopropylmalate dehydrogenase: BC359_04220.

[Further reactions]
* Links 2-Oxoglutarate + L-Phenylalanine and L-Glutamate + Phenylpyruvate. L-Phenylalanine + 2-Oxoglutarate <=> Phenylpyruvate + L-Glutamate (R00694, EC 2.6.1.1). Catalysed by aspartate aminotransferase: BC359_14045.
* Links 2-Oxoglutarate + L-Tyrosine and L-Glutamate + 3-(4-Hydroxyphenyl)pyruvate. L-Tyrosine + 2-Oxoglutarate <=> 3-(4-Hydroxyphenyl)pyruvate + L-Glutamate (R00734, EC 2.6.1.1). Catalysed by aspartate aminotransferase: BC359_14045.
* 2-Oxoglutarate => Succinyl-CoA. 2 Reduced ferredoxin + Succinyl-CoA + CO2 + 2 H+ <=> 2 Oxidized ferredoxin + 2-Oxoglutarate + CoA (R01197, EC 1.2.7.11, 1.2.7.3). Catalysed by 2-oxoglutarate/2-oxoacid ferredoxin oxidoreductase subunit alpha: BC359_07210; 2-oxoglutarate/2-oxoacid ferredoxin oxidoreductase subunit beta: BC359_07215.
* 2-Oxoglutarate => Succinyl-CoA. 2-Oxoglutarate + CoA + NAD+ <=> Succinyl-CoA + CO2 + NADH + H+ (R08549, EC 1.2.1.105). Catalysed by 2-oxoglutarate dehydrogenase E1 component: BC359_10035; dihydrolipoyl dehydrogenase: BC359_14280; 2-oxoglutarate dehydrogenase E2 component (dihydrolipoamide succinyltransferase): BC359_10040.
* 2-Oxoadipate => Glutaryl-CoA. 2-Oxoadipate + CoA + NAD+ <=> Glutaryl-CoA + CO2 + NADH + H+ (R01933, EC 1.2.1.-). Catalysed by dihydrolipoyl dehydrogenase: BC359_14280; 2-oxoglutarate dehydrogenase E2 component (dihydrolipoamide succinyltransferase): BC359_10040.
* Pyruvate => Acetyl-CoA. Pyruvate + CoA + NAD+ <=> Acetyl-CoA + CO2 + NADH + H+ (R00209, EC 1.2.1.104). Catalysed by pyruvate dehydrogenase E1 component subunit alpha: BC359_14295; pyruvate dehydrogenase E1 component subunit beta: BC359_14290; dihydrolipoyl dehydrogenase: BC359_14280; pyruvate dehydrogenase E2 component (dihydrolipoyllysine-residue acetyltransferase): BC359_14285.
* Pyruvate => Acetyl-CoA. 2 Reduced ferredoxin + Acetyl-CoA + CO2 + 2 H+ <=> 2 Oxidized ferredoxin + Pyruvate + CoA (R01196, EC 1.2.7.11). Catalysed by 2-oxoglutarate/2-oxoacid ferredoxin oxidoreductase subunit alpha: BC359_07210; 2-oxoglutarate/2-oxoacid ferredoxin oxidoreductase subunit beta: BC359_07215.
* (S)-2-Acetolactate => (R)-Acetoin. (S)-2-Acetolactate <=> (R)-Acetoin + CO2 (R02948, EC 4.1.1.5). Catalysed by acetolactate decarboxylase: BC359_20030.
* 3-Methyl-2-oxobutanoic acid => 2-Methylpropanoyl-CoA. 3-Methyl-2-oxobutanoic acid + CoA + NAD+ <=> 2-Methylpropanoyl-CoA + CO2 + NADH + H+ (R01210, EC 1.2.1.25). Catalysed by 2-oxoisovalerate dehydrogenase E1 component subunit alpha: BC359_05550; 2-oxoisovalerate dehydrogenase E1 component subunit beta: BC359_05555; dihydrolipoyl dehydrogenase: BC359_14280; 2-oxoisovalerate dehydrogenase E2 component (dihydrolipoyl transacylase): BC359_05560.
* 2-Oxobutanoate <=> (S)-2-Aminobutanoate. (S)-2-Aminobutanoate + 2-Oxoglutarate <=> 2-Oxobutanoate + L-Glutamate (R10991, EC 2.6.1.42). Catalysed by branched-chain amino acid aminotransferase: BC359_11575.
* (S)-3-Methyl-2-oxopentanoic acid => (S)-2-Methylbutanoyl-CoA. (S)-3-Methyl-2-oxopentanoic acid + CoA + NAD+ <=> (S)-2-Methylbutanoyl-CoA + CO2 + NADH + H+ (R03171, EC 1.2.1.25). Catalysed by 2-oxoisovalerate dehydrogenase E1 component subunit alpha: BC359_05550; 2-oxoisovalerate dehydrogenase E1 component subunit beta: BC359_05555; dihydrolipoyl dehydrogenase: BC359_14280; 2-oxoisovalerate dehydrogenase E2 component (dihydrolipoyl transacylase): BC359_05560.
* Oxaloacetate <=> L-Aspartate. L-Aspartate + 2-Oxoglutarate <=> Oxaloacetate + L-Glutamate (R00355, EC 2.6.1.1). Catalysed by aspartate aminotransferase: BC359_14045.
* alpha-Isopropylmalate => (2R,3S)-3-Isopropylmalate. (2R,3S)-3-Isopropylmalate <=> alpha-Isopropylmalate (R10170, EC 4.2.1.33). Catalysed by 3-isopropylmalate/(R)-2-methylmalate dehydratase large subunit: BC359_04225; 3-isopropylmalate/(R)-2-methylmalate dehydratase small subunit: BC359_04230.
* (2R,3S)-3-Isopropylmalate => 4-Methyl-2-oxopentanoate. (2R,3S)-3-Isopropylmalate + NAD+ <=> 4-Methyl-2-oxopentanoate + CO2 + NADH + H+ (R10052, EC 1.1.1.85). Catalysed by 3-isopropylmalate dehydrogenase: BC359_04220.
* 4-Methyl-2-oxopentanoate <=> L-Leucine. L-Leucine + 2-Oxoglutarate <=> 4-Methyl-2-oxopentanoate + L-Glutamate (R01090, EC 2.6.1.42). Catalysed by branched-chain amino acid aminotransferase: BC359_11575.
* 4-Methyl-2-oxopentanoate => 3-Methylbutanoyl-CoA. 4-Methyl-2-oxopentanoate + CoA + NAD+ <=> 3-Methylbutanoyl-CoA + CO2 + NADH + H+ (R01651, EC 1.2.1.25). Catalysed by 2-oxoisovalerate dehydrogenase E1 component subunit alpha: BC359_05550; 2-oxoisovalerate dehydrogenase E1 component subunit beta: BC359_05555; dihydrolipoyl dehydrogenase: BC359_14280; 2-oxoisovalerate dehydrogenase E2 component (dihydrolipoyl transacylase): BC359_05560.
* 2-(2'-Methylthio)ethylmalic acid <=> 3-(2'-Methylthio)ethylmalic acid (R08620, EC 4.2.1.170). Catalysed by 3-isopropylmalate/(R)-2-methylmalate dehydratase large subunit: BC359_04225.
* Links 2-Oxo-5-methylthiopentanoic acid and Homomethionine. 2-Oxo-5-methylthiopentanoic acid + L-Amino acid <=> Homomethionine + 2-Oxo acid (R08622, EC 2.6.1.-). Catalysed by branched-chain amino acid aminotransferase: BC359_11575.
* 2-(3'-Methylthio)propylmalic acid <=> 3-(3'-Methylthio)propylmalic acid (R08624, EC 4.2.1.170). Catalysed by 3-isopropylmalate/(R)-2-methylmalate dehydratase large subunit: BC359_04225.
* Links 2-Oxo-6-methylthiohexanoic acid and Dihomomethionine. 2-Oxo-6-methylthiohexanoic acid + L-Amino acid <=> Dihomomethionine + 2-Oxo acid (R08626, EC 2.6.1.-). Catalysed by branched-chain amino acid aminotransferase: BC359_11575.
* 2-(4'-Methylthio)butylmalic acid <=> 3-(4'-Methylthio)butylmalic acid (R08628, EC 4.2.1.170). Catalysed by 3-isopropylmalate/(R)-2-methylmalate dehydratase large subunit: BC359_04225.
* 2-(5'-Methylthio)pentylmalic acid <=> 3-(5'-Methylthio)pentylmalic acid (R08634, EC 4.2.1.170). Catalysed by 3-isopropylmalate/(R)-2-methylmalate dehydratase large subunit: BC359_04225.
* 2-(6'-Methylthio)hexylmalic acid <=> 3-(6'-Methylthio)hexylmalic acid (R08641, EC 4.2.1.170). Catalysed by 3-isopropylmalate/(R)-2-methylmalate dehydratase large subunit: BC359_04225.
* 2-(7'-Methylthio)heptylmalic acid <=> 3-(7'-Methylthio)heptylmalic acid (R08645, EC 4.2.1.170). Catalysed by 3-isopropylmalate/(R)-2-methylmalate dehydratase large subunit: BC359_04225.

Name of this pathway: 2-Oxocarboxylic acid metabolism - Priestia flexa
KEGG pathway bfx01210
Class: Pathway map

[Modules complete in this genome]
* Valine/isoleucine biosynthesis, pyruvate => valine / 2-oxobutanoate => isoleucine (M00019)
* Ornithine biosynthesis, glutamate => ornithine (M00028)
* Citrate cycle, first carbon oxidation, oxaloacetate => 2-oxoglutarate (M00010)
* Leucine biosynthesis, 2-oxoisovalerate => 2-oxoisocaproate (M00432)
* Pyruvate oxidation, pyruvate => acetyl-CoA (M00307)
